A KEGG organism pathway
Organism: Klebsiella oxytoca KONIH1 (Prokaryotes > Bacteria > Enterobacteria > Klebsiella) (part 1 of 3)
Projected from a reference pathway through KEGG orthologs, so not all of it need apply to this organism.

[Reaction sequence 1]
1. L-Glutamate <=> L-Glutamyl-tRNA(Glu). tRNA(Glu) + L-Glutamate + ATP <=> L-Glutamyl-tRNA(Glu) + Diphosphate + AMP (R05578, EC 6.1.1.17). Catalysed by glutamyl-tRNA synthetase: gltX (KONIH1_21005).
2. L-Glutamyl-tRNA(Glu) <=> (S)-4-Amino-5-oxopentanoate. L-Glutamyl-tRNA(Glu) + NADPH + H+ <=> (S)-4-Amino-5-oxopentanoate + tRNA(Glu) + NADP+ (R04109, EC 1.2.1.70). Catalysed by glutamyl-tRNA reductase: hemA (KONIH1_17235).
3. (S)-4-Amino-5-oxopentanoate <=> 5-Aminolevulinate. 5-Aminolevulinate <=> (S)-4-Amino-5-oxopentanoate (R02272, EC 5.4.3.8). Catalysed by glutamate-1-semialdehyde 2,1-aminomutase: KONIH1_05105.
4. 5-Aminolevulinate <=> Porphobilinogen. 2 5-Aminolevulinate <=> Porphobilinogen + 2 H2O (R00036, EC 4.2.1.24). Catalysed by porphobilinogen synthase: KONIH1_06270.
5. Porphobilinogen <=> Hydroxymethylbilane. 4 Porphobilinogen + H2O <=> Hydroxymethylbilane + 4 Ammonia (R00084, EC 2.5.1.61). Catalysed by hydroxymethylbilane synthase: hemC (KONIH1_01095).
6. Hydroxymethylbilane <=> Uroporphyrinogen III. Hydroxymethylbilane <=> Uroporphyrinogen III + H2O (R03165, EC 4.2.1.75). Catalysed by uroporphyrinogen-III synthase: hemD (KONIH1_01090).
7. Uroporphyrinogen III <=> Coproporphyrinogen III. Uroporphyrinogen III <=> Coproporphyrinogen III + 4 CO2 (R03197, EC 4.1.1.37). Catalysed by uroporphyrinogen decarboxylase: hemE (KONIH1_01495).
8. Coproporphyrinogen III <=> Protoporphyrinogen IX. Coproporphyrinogen III + Oxygen <=> Protoporphyrinogen IX + 2 CO2 + 2 H2O (R03220, EC 1.3.3.3). Catalysed by coproporphyrinogen III oxidase: KONIH1_21175. Alternatively: Coproporphyrinogen III + 2 S-Adenosyl-L-methionine <=> Protoporphyrinogen IX + 2 CO2 + 2 L-Methionine + 2 5'-Deoxyadenosine (R06895, EC 1.3.98.3). Catalysed by oxygen-independent coproporphyrinogen III oxidase: KONIH1_00020.
9. Protoporphyrinogen IX <=> Protoporphyrin. Protoporphyrinogen IX + 3 Quinone <=> Protoporphyrin + 3 Hydroquinone (R09489, EC 1.3.5.3). Catalysed by menaquinone-dependent protoporphyrinogen oxidase: hemG (KONIH1_01325).
10. Protoporphyrin <=> Heme. Protoporphyrin + Fe2+ <=> Heme + 2 H+ (R00310, EC 4.98.1.1). Catalysed by protoporphyrin/coproporphyrin ferrochelatase: KONIH1_06995.

[Reaction sequence 2]
1. Pyruvate <=> (S)-2-Acetolactate. (S)-2-Acetolactate + CO2 <=> 2 Pyruvate (R00226, EC 2.2.1.6). Catalysed by acetolactate synthase I/II/III large subunit: KONIH1_00890, KONIH1_04600, KONIH1_16435, KONIH1_29020; acetolactate synthase I/III small subunit: ilvH (KONIH1_04605), KONIH1_29015; acetolactate synthase II small subunit: ilvM (KONIH1_00895).
2. (S)-2-Acetolactate <=> 3-Hydroxy-3-methyl-2-oxobutanoic acid (R05071, EC 1.1.1.86). Catalysed by ketol-acid reductoisomerase: KONIH1_00920.
3. 3-Hydroxy-3-methyl-2-oxobutanoic acid <=> (R)-2,3-Dihydroxy-3-methylbutanoate. (R)-2,3-Dihydroxy-3-methylbutanoate + NADP+ <=> 3-Hydroxy-3-methyl-2-oxobutanoic acid + NADPH + H+ (R04440, EC 1.1.1.86). Catalysed by ketol-acid reductoisomerase: KONIH1_00920.
Alternative to steps 2-3: (S)-2-Acetolactate => (R)-2,3-Dihydroxy-3-methylbutanoate. (R)-2,3-Dihydroxy-3-methylbutanoate + NADP+ <=> (S)-2-Acetolactate + NADPH + H+ (R04439, EC 1.1.1.86). Catalysed by ketol-acid reductoisomerase: KONIH1_00920.
4. (R)-2,3-Dihydroxy-3-methylbutanoate <=> 3-Methyl-2-oxobutanoic acid. (R)-2,3-Dihydroxy-3-methylbutanoate <=> 3-Methyl-2-oxobutanoic acid + H2O (R04441, EC 4.2.1.9). Catalysed by dihydroxy-acid dehydratase: KONIH1_00905.
5. 3-Methyl-2-oxobutanoic acid <=> L-Valine. L-Valine + 2-Oxoglutarate <=> 3-Methyl-2-oxobutanoic acid + L-Glutamate (R01214, EC 2.6.1.42). Catalysed by branched-chain amino acid aminotransferase: KONIH1_00900, KONIH1_10590.
6. New starting compound: 2-Oxobutanoate <=> (S)-2-Aceto-2-hydroxybutanoate. Pyruvate + 2-Oxobutanoate <=> (S)-2-Aceto-2-hydroxybutanoate + CO2 (R08648, EC 2.2.1.6). Catalysed by acetolactate synthase I/II/III large subunit: KONIH1_00890, KONIH1_04600, KONIH1_16435, KONIH1_29020; acetolactate synthase I/III small subunit: ilvH, KONIH1_29015; acetolactate synthase II small subunit: ilvM.
7. (S)-2-Aceto-2-hydroxybutanoate <=> (R)-3-Hydroxy-3-methyl-2-oxopentanoate (R05069, EC 1.1.1.86). Catalysed by ketol-acid reductoisomerase: KONIH1_00920.
8. (R)-3-Hydroxy-3-methyl-2-oxopentanoate <=> (R)-2,3-Dihydroxy-3-methylpentanoate. (R)-2,3-Dihydroxy-3-methylpentanoate + NADP+ <=> (R)-3-Hydroxy-3-methyl-2-oxopentanoate + NADPH + H+ (R05068, EC 1.1.1.86). Catalysed by ketol-acid reductoisomerase: KONIH1_00920.
9. (R)-2,3-Dihydroxy-3-methylpentanoate <=> (S)-3-Methyl-2-oxopentanoic acid. (R)-2,3-Dihydroxy-3-methylpentanoate <=> (S)-3-Methyl-2-oxopentanoic acid + H2O (R05070, EC 4.2.1.9). Catalysed by dihydroxy-acid dehydratase: KONIH1_00905.
10. (S)-3-Methyl-2-oxopentanoic acid <=> L-Isoleucine. L-Isoleucine + 2-Oxoglutarate <=> (S)-3-Methyl-2-oxopentanoic acid + L-Glutamate (R02199, EC 2.6.1.42). Catalysed by branched-chain amino acid aminotransferase: KONIH1_00900, KONIH1_10590.

[Reaction sequence 3]
1. 5-Phospho-alpha-D-ribose 1-diphosphate <=> 1-(5-Phospho-D-ribosyl)-ATP. 1-(5-Phospho-D-ribosyl)-ATP + Diphosphate <=> ATP + 5-Phospho-alpha-D-ribose 1-diphosphate (R01071, EC 2.4.2.17). Catalysed by ATP phosphoribosyltransferase: hisG (KONIH1_19360).
2. 1-(5-Phospho-D-ribosyl)-ATP <=> Phosphoribosyl-AMP. 1-(5-Phospho-D-ribosyl)-ATP + H2O <=> Phosphoribosyl-AMP + Diphosphate (R04035, EC 3.6.1.31). Catalysed by phosphoribosyl-AMP cyclohydrolase / phosphoribosyl-ATP pyrophosphohydrolase: KONIH1_19395.
3. Phosphoribosyl-AMP <=> 5-(5-Phospho-D-ribosylaminoformimino)-1-(5-phosphoribosyl)-imidazole-4-carboxamide. Phosphoribosyl-AMP + H2O <=> 5-(5-Phospho-D-ribosylaminoformimino)-1-(5-phosphoribosyl)-imidazole-4-carboxamide (R04037, EC 3.5.4.19). Catalysed by phosphoribosyl-AMP cyclohydrolase / phosphoribosyl-ATP pyrophosphohydrolase: KONIH1_19395.
4. 5-(5-Phospho-D-ribosylaminoformimino)-1-(5-phosphoribosyl)-imidazole-4-carboxamide <=> N-(5'-Phospho-D-1'-ribulosylformimino)-5-amino-1-(5''-phospho-D-ribosyl)-4-imidazolecarboxamide (R04640, EC 5.3.1.16). Catalysed by phosphoribosylformimino-5-aminoimidazole carboxamide ribotide isomerase: KONIH1_19385.
5. N-(5'-Phospho-D-1'-ribulosylformimino)-5-amino-1-(5''-phospho-D-ribosyl)-4-imidazolecarboxamide <=> D-erythro-1-(Imidazol-4-yl)glycerol 3-phosphate. N-(5'-Phospho-D-1'-ribulosylformimino)-5-amino-1-(5''-phospho-D-ribosyl)-4-imidazolecarboxamide + L-Glutamine <=> D-erythro-1-(Imidazol-4-yl)glycerol 3-phosphate + 1-(5'-Phosphoribosyl)-5-amino-4-imidazolecarboxamide + L-Glutamate (R04558, EC 4.3.2.10). Catalysed by imidazole glycerol-phosphate synthase subunit HisF: KONIH1_19390; imidazole glycerol-phosphate synthase subunit HisH: hisH (KONIH1_19380).
6. D-erythro-1-(Imidazol-4-yl)glycerol 3-phosphate <=> 3-(Imidazol-4-yl)-2-oxopropyl phosphate. D-erythro-1-(Imidazol-4-yl)glycerol 3-phosphate <=> 3-(Imidazol-4-yl)-2-oxopropyl phosphate + H2O (R03457, EC 4.2.1.19). Catalysed by imidazoleglycerol-phosphate dehydratase / histidinol-phosphatase: KONIH1_19375.
7. 3-(Imidazol-4-yl)-2-oxopropyl phosphate <=> L-Histidinol phosphate. L-Histidinol phosphate + 2-Oxoglutarate <=> 3-(Imidazol-4-yl)-2-oxopropyl phosphate + L-Glutamate (R03243, EC 2.6.1.9). Catalysed by histidinol-phosphate aminotransferase: KONIH1_19370.
8. L-Histidinol phosphate <=> L-Histidinol. L-Histidinol phosphate + H2O <=> L-Histidinol + Orthophosphate (R03013, EC 3.1.3.15). Catalysed by imidazoleglycerol-phosphate dehydratase / histidinol-phosphatase: KONIH1_19375.
9. L-Histidinol <=> L-Histidinal. L-Histidinol + NAD+ <=> L-Histidinal + NADH + H+ (R03012, EC 1.1.1.23). Catalysed by histidinol dehydrogenase: hisD (KONIH1_19365).
10. L-Histidinal <=> L-Histidine. L-Histidinal + H2O + NAD+ <=> L-Histidine + NADH + H+ (R01163, EC 1.1.1.23). Catalysed by histidinol dehydrogenase: hisD.

[Reaction sequence 4]
1. GTP <=> 2,5-Diamino-6-(5-phospho-D-ribosylamino)pyrimidin-4(3H)-one. GTP + 4 H2O <=> Formate + 2,5-Diamino-6-(5-phospho-D-ribosylamino)pyrimidin-4(3H)-one + 2 Orthophosphate (R00425, EC 3.5.4.25). Catalysed by GTP cyclohydrolase II: ribA (KONIH1_12215).
2. 2,5-Diamino-6-(5-phospho-D-ribosylamino)pyrimidin-4(3H)-one <=> 5-Amino-6-(5'-phosphoribosylamino)uracil. 2,5-Diamino-6-(5-phospho-D-ribosylamino)pyrimidin-4(3H)-one + H2O <=> 5-Amino-6-(5'-phosphoribosylamino)uracil + Ammonia (R03459, EC 3.5.4.26). Catalysed by diaminohydroxyphosphoribosylaminopyrimidine deaminase / 5-amino-6-(5-phosphoribosylamino)uracil reductase: ribD (KONIH1_06530).
3. 5-Amino-6-(5'-phosphoribosylamino)uracil <=> 5-Amino-6-(5'-phospho-D-ribitylamino)uracil. 5-Amino-6-(5'-phospho-D-ribitylamino)uracil + NADP+ <=> 5-Amino-6-(5'-phosphoribosylamino)uracil + NADPH + H+ (R03458, EC 1.1.1.193). Catalysed by diaminohydroxyphosphoribosylaminopyrimidine deaminase / 5-amino-6-(5-phosphoribosylamino)uracil reductase: ribD.
4. 5-Amino-6-(5'-phospho-D-ribitylamino)uracil <=> 5-Amino-6-(1-D-ribitylamino)uracil. 5-Amino-6-(5'-phospho-D-ribitylamino)uracil + H2O <=> 5-Amino-6-(1-D-ribitylamino)uracil + Orthophosphate (R07280, EC 3.1.3.104). Catalysed by FMN hydrolase / 5-amino-6-(5-phospho-D-ribitylamino)uracil phosphatase: KONIH1_09680; FMN hydrolase / 5-amino-6-(5-phospho-D-ribitylamino)uracil phosphatase: KONIH1_01150.
5. New starting compound: D-Ribulose 5-phosphate <=> L-3,4-Dihydroxybutan-2-one 4-phosphate. D-Ribulose 5-phosphate <=> L-3,4-Dihydroxybutan-2-one 4-phosphate + Formate (R07281, EC 4.1.99.12). Catalysed by 3,4-dihydroxy 2-butanone 4-phosphate synthase: ribB (KONIH1_25570).
6. 5-Amino-6-(1-D-ribitylamino)uracil + L-3,4-Dihydroxybutan-2-one 4-phosphate <=> 6,7-Dimethyl-8-(D-ribityl)lumazine. 5-Amino-6-(1-D-ribitylamino)uracil + L-3,4-Dihydroxybutan-2-one 4-phosphate <=> 6,7-Dimethyl-8-(D-ribityl)lumazine + 2 H2O + Orthophosphate (R04457, EC 2.5.1.78). Catalysed by 6,7-dimethyl-8-ribityllumazine synthase: ribH (KONIH1_06535).
7. 6,7-Dimethyl-8-(D-ribityl)lumazine <=> Riboflavin. 2 6,7-Dimethyl-8-(D-ribityl)lumazine <=> Riboflavin + 5-Amino-6-(1-D-ribitylamino)uracil (R00066, EC 2.5.1.9). Catalysed by riboflavin synthase: KONIH1_16200.
8. Riboflavin <=> FMN. ATP + Riboflavin <=> ADP + FMN (R00549, EC 2.7.1.26). Catalysed by riboflavin kinase / FMN adenylyltransferase: KONIH1_04265.
9. FMN <=> FAD. ATP + FMN <=> Diphosphate + FAD (R00161, EC 2.7.7.2). Catalysed by riboflavin kinase / FMN adenylyltransferase: KONIH1_04265.

[Reaction sequence 5]
1. Chorismate <=> Isochorismate (R01717, EC 5.4.4.2). Catalysed by isochorismate synthase: KONIH1_07895; menaquinone-specific isochorismate synthase: KONIH1_20495.
2. Isochorismate <=> 2-Succinyl-5-enolpyruvyl-6-hydroxy-3-cyclohexene-1-carboxylate. Isochorismate + 2-Oxoglutarate <=> 2-Succinyl-5-enolpyruvyl-6-hydroxy-3-cyclohexene-1-carboxylate + CO2 (R08165, EC 2.2.1.9). Catalysed by 2-succinyl-5-enolpyruvyl-6-hydroxy-3-cyclohexene-1-carboxylate synthase: KONIH1_20490.
3. 2-Succinyl-5-enolpyruvyl-6-hydroxy-3-cyclohexene-1-carboxylate <=> (1R,6R)-6-Hydroxy-2-succinylcyclohexa-2,4-diene-1-carboxylate. 2-Succinyl-5-enolpyruvyl-6-hydroxy-3-cyclohexene-1-carboxylate <=> (1R,6R)-6-Hydroxy-2-succinylcyclohexa-2,4-diene-1-carboxylate + Pyruvate (R08166, EC 4.2.99.20). Catalysed by 2-succinyl-6-hydroxy-2,4-cyclohexadiene-1-carboxylate synthase: KONIH1_20485.
4. (1R,6R)-6-Hydroxy-2-succinylcyclohexa-2,4-diene-1-carboxylate <=> 2-Succinylbenzoate. 2-Succinylbenzoate + H2O <=> (1R,6R)-6-Hydroxy-2-succinylcyclohexa-2,4-diene-1-carboxylate (R04031, EC 4.2.1.113). Catalysed by o-succinylbenzoate synthase: KONIH1_20475.
5. 2-Succinylbenzoate <=> 2-Succinylbenzoyl-CoA. ATP + 2-Succinylbenzoate + CoA <=> AMP + Diphosphate + 2-Succinylbenzoyl-CoA (R04030, EC 6.2.1.26). Catalysed by o-succinylbenzoate---CoA ligase: KONIH1_20470.
6. 2-Succinylbenzoyl-CoA <=> 1,4-Dihydroxy-2-naphthoyl-CoA. 2-Succinylbenzoyl-CoA <=> 1,4-Dihydroxy-2-naphthoyl-CoA + H2O (R07263, EC 4.1.3.36). Catalysed by naphthoate synthase: KONIH1_20480.
7. 1,4-Dihydroxy-2-naphthoyl-CoA <=> 1,4-Dihydroxy-2-naphthoate. 1,4-Dihydroxy-2-naphthoyl-CoA + H2O <=> 1,4-Dihydroxy-2-naphthoate + CoA (R07262, EC 3.1.2.28). Catalysed by 1,4-dihydroxy-2-naphthoyl-CoA hydrolase: KONIH1_16875.
8. 1,4-Dihydroxy-2-naphthoate + all-trans-Polyprenyl diphosphate <=> Demethylmenaquinol. all-trans-Polyprenyl diphosphate + 1,4-Dihydroxy-2-naphthoate <=> Demethylmenaquinol + Diphosphate + CO2 (R10757, EC 2.5.1.74). Catalysed by 1,4-dihydroxy-2-naphthoate polyprenyltransferase: KONIH1_00670.
9. Demethylmenaquinol <=> Menaquinol. Demethylmenaquinol + S-Adenosyl-L-methionine <=> Menaquinol + S-Adenosyl-L-homocysteine (R09736, EC 2.1.1.163). Catalysed by demethylmenaquinone methyltransferase / 2-methoxy-6-polyprenyl-1,4-benzoquinol methylase: ubiE (KONIH1_01245).

[Reaction sequence 6]
1. Chorismate <=> 4-Hydroxybenzoate. 4-Hydroxybenzoate + Pyruvate <=> Chorismate (R01302, EC 4.1.3.40). Catalysed by chorismate lyase: ubiC (KONIH1_01785).
2. 4-Hydroxybenzoate + all-trans-Polyprenyl diphosphate <=> 4-Hydroxy-3-polyprenylbenzoate. all-trans-Polyprenyl diphosphate + 4-Hydroxybenzoate <=> 4-Hydroxy-3-polyprenylbenzoate + Diphosphate (R05000, EC 2.5.1.39). Catalysed by 4-hydroxybenzoate polyprenyltransferase: ubiA (KONIH1_01790).
3. 4-Hydroxy-3-polyprenylbenzoate <=> 2-Polyprenylphenol. 2-Polyprenylphenol + CO2 <=> 4-Hydroxy-3-polyprenylbenzoate (R04985, EC 4.1.1.98). Catalysed by 4-hydroxy-3-polyprenylbenzoate decarboxylase: KONIH1_01285; flavin prenyltransferase: KONIH1_20755, KONIH1_23400, KONIH1_24690.
4. 2-Polyprenylphenol <=> 2-Polyprenyl-6-hydroxyphenol. 2-Polyprenylphenol + NADPH + H+ + Oxygen <=> 2-Polyprenyl-6-hydroxyphenol + NADP+ + H2O (R08768, EC 1.14.13.240). Catalysed by 2-polyprenylphenol 6-hydroxylase: KONIH1_24830.
5. 2-Polyprenyl-6-hydroxyphenol <=> 2-Polyprenyl-6-methoxyphenol. 2-Polyprenyl-6-hydroxyphenol + S-Adenosyl-L-methionine <=> 2-Polyprenyl-6-methoxyphenol + S-Adenosyl-L-homocysteine (R08769, EC 2.1.1.222). Catalysed by 2-polyprenyl-6-hydroxyphenyl methylase / 3-demethylubiquinone-9 3-methyltransferase: KONIH1_20340.
6. 2-Polyprenyl-6-methoxyphenol <=> 2-Methoxy-6-all-trans-polyprenyl-1,4-benzoquinol. 2-Polyprenyl-6-methoxyphenol + Oxygen <=> 2-Methoxy-6-all-trans-polyprenyl-1,4-benzoquinol + H2O (R12658, EC 1.14.13.-). Catalysed by 2-octaprenyl-6-methoxyphenol hydroxylase: KONIH1_24835.
7. 2-Methoxy-6-all-trans-polyprenyl-1,4-benzoquinol <=> 5-Methoxy-2-methyl-3-(all-trans-polyprenyl)benzene-1,4-diol. S-Adenosyl-L-methionine + 2-Methoxy-6-all-trans-polyprenyl-1,4-benzoquinol <=> S-Adenosyl-L-homocysteine + 5-Methoxy-2-methyl-3-(all-trans-polyprenyl)benzene-1,4-diol (R09737, EC 2.1.1.201). Catalysed by demethylmenaquinone methyltransferase / 2-methoxy-6-polyprenyl-1,4-benzoquinol methylase: ubiE.
8. 5-Methoxy-2-methyl-3-(all-trans-polyprenyl)benzene-1,4-diol <=> 3-Demethylubiquinol. 5-Methoxy-2-methyl-3-(all-trans-polyprenyl)benzene-1,4-diol + Reduced acceptor + Oxygen <=> 3-Demethylubiquinol + Acceptor + H2O (R12067, EC 1.14.99.60). Catalysed by 3-demethoxyubiquinol 3-hydroxylase: ubiF (KONIH1_08275).
9. 3-Demethylubiquinol <=> Ubiquinol. S-Adenosyl-L-methionine + 3-Demethylubiquinol <=> S-Adenosyl-L-homocysteine + Ubiquinol (R12657, EC 2.1.1.64). Catalysed by 2-polyprenyl-6-hydroxyphenyl methylase / 3-demethylubiquinone-9 3-methyltransferase: KONIH1_20340.

[Reaction sequence 7]
1. D-Glyceraldehyde 3-phosphate + Pyruvate <=> 1-Deoxy-D-xylulose 5-phosphate. Pyruvate + D-Glyceraldehyde 3-phosphate <=> 1-Deoxy-D-xylulose 5-phosphate + CO2 (R05636, EC 2.2.1.7). Catalysed by 1-deoxy-D-xylulose-5-phosphate synthase: KONIH1_06560.
2. 1-Deoxy-D-xylulose 5-phosphate <=> 2-C-Methyl-D-erythritol 4-phosphate. 2-C-Methyl-D-erythritol 4-phosphate + NADP+ <=> 1-Deoxy-D-xylulose 5-phosphate + NADPH + H+ (R05688, EC 1.1.1.267). Catalysed by 1-deoxy-D-xylulose-5-phosphate reductoisomerase: KONIH1_05195.
3. 2-C-Methyl-D-erythritol 4-phosphate <=> 4-(Cytidine 5'-diphospho)-2-C-methyl-D-erythritol. 2-C-Methyl-D-erythritol 4-phosphate + CTP <=> 4-(Cytidine 5'-diphospho)-2-C-methyl-D-erythritol + Diphosphate (R05633, EC 2.7.7.60). Catalysed by 2-C-methyl-D-erythritol 4-phosphate cytidylyltransferase: KONIH1_23455.
4. 4-(Cytidine 5'-diphospho)-2-C-methyl-D-erythritol <=> 2-Phospho-4-(cytidine 5'-diphospho)-2-C-methyl-D-erythritol. 4-(Cytidine 5'-diphospho)-2-C-methyl-D-erythritol + ATP <=> 2-Phospho-4-(cytidine 5'-diphospho)-2-C-methyl-D-erythritol + ADP (R05634, EC 2.7.1.148). Catalysed by 4-diphosphocytidyl-2-C-methyl-D-erythritol kinase: KONIH1_17245.
5. 2-Phospho-4-(cytidine 5'-diphospho)-2-C-methyl-D-erythritol <=> 2-C-Methyl-D-erythritol 2,4-cyclodiphosphate. 2-Phospho-4-(cytidine 5'-diphospho)-2-C-methyl-D-erythritol <=> 2-C-Methyl-D-erythritol 2,4-cyclodiphosphate + CMP (R05637, EC 4.6.1.12). Catalysed by 2-C-methyl-D-erythritol 2,4-cyclodiphosphate synthase: ispF (KONIH1_23450).
6. 2-C-Methyl-D-erythritol 2,4-cyclodiphosphate <=> 1-Hydroxy-2-methyl-2-butenyl 4-diphosphate. 2-C-Methyl-D-erythritol 2,4-cyclodiphosphate + 2 Reduced ferredoxin <=> 1-Hydroxy-2-methyl-2-butenyl 4-diphosphate + H2O + 2 Oxidized ferredoxin (R08689, EC 1.17.7.1). Catalysed by (E)-4-hydroxy-3-methylbut-2-enyl-diphosphate synthase: KONIH1_21515. Alternatively: 1-Hydroxy-2-methyl-2-butenyl 4-diphosphate + H2O + Oxidized flavodoxin <=> 2-C-Methyl-D-erythritol 2,4-cyclodiphosphate + Reduced flavodoxin (R10859, EC 1.17.7.3). Catalysed by (E)-4-hydroxy-3-methylbut-2-enyl-diphosphate synthase: KONIH1_21515.
7. 1-Hydroxy-2-methyl-2-butenyl 4-diphosphate <=> Isopentenyl diphosphate. 1-Hydroxy-2-methyl-2-butenyl 4-diphosphate + 2 Reduced ferredoxin + 2 H+ <=> Isopentenyl diphosphate + 2 Oxidized ferredoxin + H2O (R05884, EC 1.17.7.4). Catalysed by 4-hydroxy-3-methylbut-2-en-1-yl diphosphate reductase: ispH (KONIH1_04285).
8. Isopentenyl diphosphate <=> Dimethylallyl diphosphate (R01123, EC 5.3.3.2). Catalysed by isopentenyl-diphosphate Delta-isomerase: KONIH1_24700.

[Reaction sequence 8]
1. L-Glutamyl-tRNA(Glu) <=> (S)-4-Amino-5-oxopentanoate. Reaction R04109 (hemA), as in step 2 of reaction sequence 1.
2. (S)-4-Amino-5-oxopentanoate <=> 5-Aminolevulinate. Reaction R02272 (KONIH1_05105), as in step 3 of reaction sequence 1.
3. 5-Aminolevulinate <=> Porphobilinogen. Reaction R00036 (KONIH1_06270), as in step 4 of reaction sequence 1.
4. Porphobilinogen <=> Hydroxymethylbilane. Reaction R00084 (hemC), as in step 5 of reaction sequence 1.
5. Hydroxymethylbilane <=> Uroporphyrinogen III. Reaction R03165 (hemD), as in step 6 of reaction sequence 1.
6. Uroporphyrinogen III <=> Precorrin 2. 2 S-Adenosyl-L-methionine + Uroporphyrinogen III <=> 2 S-Adenosyl-L-homocysteine + Precorrin 2 (R03194, EC 2.1.1.107). Catalysed by uroporphyrin-III C-methyltransferase / precorrin-2 dehydrogenase / sirohydrochlorin ferrochelatase: KONIH1_23485, cysG (KONIH1_27095); uroporphyrin-III C-methyltransferase: KONIH1_01085.
7. Precorrin 2 <=> Sirohydrochlorin. Precorrin 2 + NAD+ <=> Sirohydrochlorin + NADH + H+ (R03947, EC 1.3.1.76). Catalysed by uroporphyrin-III C-methyltransferase / precorrin-2 dehydrogenase / sirohydrochlorin ferrochelatase: KONIH1_23485, cysG.
8. Sirohydrochlorin <=> Siroheme. Siroheme + 2 H+ <=> Fe2+ + Sirohydrochlorin (R02864, EC 4.99.1.4). Catalysed by uroporphyrin-III C-methyltransferase / precorrin-2 dehydrogenase / sirohydrochlorin ferrochelatase: KONIH1_23485, cysG.

[Reaction sequence 9]
1. Chorismate <=> 4-Hydroxybenzoate. Reaction R01302 (ubiC), as in step 1 of reaction sequence 6.
2. 4-Hydroxybenzoate + all-trans-Polyprenyl diphosphate <=> 4-Hydroxy-3-polyprenylbenzoate. Reaction R05000 (ubiA), as in step 2 of reaction sequence 6.
3. 4-Hydroxy-3-polyprenylbenzoate <=> 2-Polyprenylphenol. Reaction R04985 (KONIH1_01285, KONIH1_20755, KONIH1_23400, KONIH1_24690), as in step 3 of reaction sequence 6.
4. 2-Polyprenylphenol <=> 2-Polyprenyl-6-hydroxyphenol. 2-Polyprenylphenol + Prephenate + Acceptor <=> 2-Polyprenyl-6-hydroxyphenol + Phenylpyruvate + CO2 + Reduced acceptor (R13439, EC 1.97.1.15). Catalysed by 2-(all-trans-polyprenyl)phenol 6-hydroxylase (prephenate) UbiU: KONIH1_26115; 2-(all-trans-polyprenyl)phenol 6-hydroxylase (prephenate) UbiV: KONIH1_26120.
5. 2-Polyprenyl-6-hydroxyphenol <=> 2-Polyprenyl-6-methoxyphenol. Reaction R08769 (KONIH1_20340), as in step 5 of reaction sequence 6.
6. 2-Polyprenyl-6-methoxyphenol <=> 2-Methoxy-6-all-trans-polyprenyl-1,4-benzoquinol. 2-Polyprenyl-6-methoxyphenol + Prephenate + Acceptor <=> 2-Methoxy-6-all-trans-polyprenyl-1,4-benzoquinol + Phenylpyruvate + CO2 + Reduced acceptor (R13440, EC 1.97.1.15). Catalysed by 2-(all-trans-polyprenyl)phenol 6-hydroxylase (prephenate) UbiU: KONIH1_26115; 2-(all-trans-polyprenyl)phenol 6-hydroxylase (prephenate) UbiV: KONIH1_26120.
7. 2-Methoxy-6-all-trans-polyprenyl-1,4-benzoquinol <=> 5-Methoxy-2-methyl-3-(all-trans-polyprenyl)benzene-1,4-diol. Reaction R09737 (ubiE), as in step 7 of reaction sequence 6.
8. 5-Methoxy-2-methyl-3-(all-trans-polyprenyl)benzene-1,4-diol <=> 3-Demethylubiquinol. 5-Methoxy-2-methyl-3-(all-trans-polyprenyl)benzene-1,4-diol + Prephenate + Acceptor <=> 3-Demethylubiquinol + Phenylpyruvate + CO2 + Reduced acceptor (R13441, EC 1.97.1.15). Catalysed by 2-(all-trans-polyprenyl)phenol 6-hydroxylase (prephenate) UbiU: KONIH1_26115; 2-(all-trans-polyprenyl)phenol 6-hydroxylase (prephenate) UbiV: KONIH1_26120.
9. 3-Demethylubiquinol <=> Ubiquinol. Reaction R12657 (KONIH1_20340), as in step 9 of reaction sequence 6.

[Reaction sequence 10]
1. Phosphoenolpyruvate + D-Erythrose 4-phosphate <=> 2-Dehydro-3-deoxy-D-arabino-heptonate 7-phosphate. Phosphoenolpyruvate + D-Erythrose 4-phosphate + H2O <=> 2-Dehydro-3-deoxy-D-arabino-heptonate 7-phosphate + Orthophosphate (R01826, EC 2.5.1.54). Catalysed by 3-deoxy-7-phosphoheptulonate synthase: KONIH1_08780, KONIH1_16900, KONIH1_21910.
2. 2-Dehydro-3-deoxy-D-arabino-heptonate 7-phosphate <=> 3-Dehydroquinate. 2-Dehydro-3-deoxy-D-arabino-heptonate 7-phosphate <=> 3-Dehydroquinate + Orthophosphate (R03083, EC 4.2.3.4). Catalysed by 3-dehydroquinate synthase: aroB (KONIH1_27125).
3. 3-Dehydroquinate <=> 3-Dehydroshikimate. 3-Dehydroquinate <=> 3-Dehydroshikimate + H2O (R03084, EC 4.2.1.10). Catalysed by 3-dehydroquinate dehydratase I: KONIH1_04555.
4. 3-Dehydroshikimate <=> Shikimate. Shikimate + NADP+ <=> 3-Dehydroshikimate + NADPH + H+ (R02413, EC 1.1.1.25). Catalysed by shikimate dehydrogenase: KONIH1_26705.
5. Shikimate <=> Shikimate 3-phosphate. ATP + Shikimate <=> ADP + Shikimate 3-phosphate (R02412, EC 2.7.1.71). Catalysed by shikimate kinase: KONIH1_06365, aroK (KONIH1_27130), KONIH1_28770.
6. Shikimate 3-phosphate <=> 5-O-(1-Carboxyvinyl)-3-phosphoshikimate. Phosphoenolpyruvate + Shikimate 3-phosphate <=> Orthophosphate + 5-O-(1-Carboxyvinyl)-3-phosphoshikimate (R03460, EC 2.5.1.19). Catalysed by 3-phosphoshikimate 1-carboxyvinyltransferase: KONIH1_10070.
7. 5-O-(1-Carboxyvinyl)-3-phosphoshikimate <=> Chorismate. 5-O-(1-Carboxyvinyl)-3-phosphoshikimate <=> Chorismate + Orthophosphate (R01714, EC 4.2.3.5). Catalysed by chorismate synthase: KONIH1_20845.

[Reaction sequence 11]
1. Chorismate <=> Anthranilate. Chorismate + Ammonia <=> Anthranilate + Pyruvate + H2O (R00985, EC 4.1.3.27). Catalysed by anthranilate synthase component I: KONIH1_12140; anthranilate synthase/phosphoribosyltransferase: KONIH1_12135. Alternatively: Chorismate + L-Glutamine <=> Anthranilate + Pyruvate + L-Glutamate (R00986, EC 4.1.3.27). Catalysed by anthranilate synthase component I: KONIH1_12140; anthranilate synthase/phosphoribosyltransferase: KONIH1_12135.
2. Anthranilate <=> N-(5-Phospho-D-ribosyl)anthranilate. N-(5-Phospho-D-ribosyl)anthranilate + Diphosphate <=> Anthranilate + 5-Phospho-alpha-D-ribose 1-diphosphate (R01073, EC 2.4.2.18). Catalysed by anthranilate synthase/phosphoribosyltransferase: KONIH1_12135.
3. N-(5-Phospho-D-ribosyl)anthranilate <=> 1-(2-Carboxyphenylamino)-1-deoxy-D-ribulose 5-phosphate (R03509, EC 5.3.1.24). Catalysed by indole-3-glycerol phosphate synthase / phosphoribosylanthranilate isomerase: KONIH1_12130.
4. 1-(2-Carboxyphenylamino)-1-deoxy-D-ribulose 5-phosphate <=> Indoleglycerol phosphate. 1-(2-Carboxyphenylamino)-1-deoxy-D-ribulose 5-phosphate <=> Indoleglycerol phosphate + CO2 + H2O (R03508, EC 4.1.1.48). Catalysed by indole-3-glycerol phosphate synthase / phosphoribosylanthranilate isomerase: KONIH1_12130.
5. Indoleglycerol phosphate <=> L-Tryptophan. L-Serine + Indoleglycerol phosphate <=> L-Tryptophan + D-Glyceraldehyde 3-phosphate + H2O (R02722, EC 4.2.1.20). Catalysed by tryptophan synthase alpha chain: KONIH1_12120; tryptophan synthase beta chain: KONIH1_12125.

[Reaction sequence 12]
1. Acetyl-CoA + Oxaloacetate <=> Citrate. Citrate + CoA <=> Acetyl-CoA + H2O + Oxaloacetate (R00351, EC 2.3.3.1). Catalysed by citrate synthase: gltA (KONIH1_08545), gltA (KONIH1_19575).
2. Citrate <=> cis-Aconitate. Citrate <=> cis-Aconitate + H2O (R01325, EC 4.2.1.3). Catalysed by aconitate hydratase: KONIH1_04315, KONIH1_12210; aconitate hydratase 2 / 2-methylisocitrate dehydratase: KONIH1_04810.
3. cis-Aconitate <=> Isocitrate. Isocitrate <=> cis-Aconitate + H2O (R01900, EC 4.2.1.3). Catalysed by aconitate hydratase: KONIH1_04315, KONIH1_12210; aconitate hydratase 2 / 2-methylisocitrate dehydratase: KONIH1_04810.
4. Isocitrate <=> Glyoxylate. Isocitrate <=> Succinate + Glyoxylate (R00479, EC 4.1.3.1). Catalysed by isocitrate/methylisocitrate lyase: KONIH1_01585.
5. Acetyl-CoA + Glyoxylate <=> (S)-Malate. (S)-Malate + CoA <=> Acetyl-CoA + H2O + Glyoxylate (R00472, EC 2.3.3.9). Catalysed by malate synthase: KONIH1_01580.
6. (S)-Malate <=> Oxaloacetate. (S)-Malate + NAD+ <=> Oxaloacetate + NADH + H+ (R00342, EC 1.1.1.37). Catalysed by malate dehydrogenase: KONIH1_26500.

[Reaction sequence 13]
1. L-Aspartate <=> 4-Phospho-L-aspartate. ATP + L-Aspartate <=> ADP + 4-Phospho-L-aspartate (R00480, EC 2.7.2.4). Catalysed by aspartate kinase: KONIH1_01705; bifunctional aspartokinase / homoserine dehydrogenase 1: thrA (KONIH1_04150); bifunctional aspartokinase / homoserine dehydrogenase 2: metL (KONIH1_00725).
2. 4-Phospho-L-aspartate <=> L-Aspartate 4-semialdehyde. L-Aspartate 4-semialdehyde + Orthophosphate + NADP+ <=> 4-Phospho-L-aspartate + NADPH + H+ (R02291, EC 1.2.1.11). Catalysed by aspartate-semialdehyde dehydrogenase: KONIH1_13340, KONIH1_27260.
3. L-Aspartate 4-semialdehyde <=> L-Homoserine. L-Homoserine + NAD+ <=> L-Aspartate 4-semialdehyde + NADH + H+ (R01773, EC 1.1.1.3). Catalysed by bifunctional aspartokinase / homoserine dehydrogenase 1: thrA; bifunctional aspartokinase / homoserine dehydrogenase 2: metL. Alternatively: L-Homoserine + NADP+ <=> L-Aspartate 4-semialdehyde + NADPH + H+ (R01775, EC 1.1.1.3). Catalysed by bifunctional aspartokinase / homoserine dehydrogenase 1: thrA; bifunctional aspartokinase / homoserine dehydrogenase 2: metL.
4. L-Homoserine <=> O-Phospho-L-homoserine. ATP + L-Homoserine <=> ADP + O-Phospho-L-homoserine (R01771, EC 2.7.1.39). Catalysed by homoserine kinase: KONIH1_04155.
5. O-Phospho-L-homoserine <=> L-Threonine. O-Phospho-L-homoserine + H2O <=> L-Threonine + Orthophosphate (R01466, EC 4.2.3.1). Catalysed by threonine synthase: KONIH1_04160.

[Reaction sequence 14]
1. D-Glucose 1-phosphate <=> ADP-glucose. ATP + D-Glucose 1-phosphate <=> Diphosphate + ADP-glucose (R00948, EC 2.7.7.27). Catalysed by glucose-1-phosphate adenylyltransferase: glgC (KONIH1_27245).
2. ADP-glucose <=> Amylose. ADP-glucose + Amylose <=> ADP + Amylose (R02421, EC 2.4.1.21). Catalysed by starch synthase: glgA (KONIH1_27240).
3. Amylose <=> Starch (R02110, EC 2.4.1.18). Catalysed by 1,4-alpha-glucan branching enzyme: KONIH1_27255.
4. Starch <=> Maltodextrin. Starch + n H2O <=> (n+1) Maltodextrin (R11261, EC 3.2.1.68). Catalysed by isoamylase: KONIH1_14535.
5. Maltodextrin <=> 1-alpha-D-[(1->4)-alpha-D-Glucosyl](n-1)-alpha-D-glucopyranoside (R01824, EC 5.4.99.15). Catalysed by (1->4)-alpha-D-glucan 1-alpha-D-glucosylmutase: KONIH1_14530.
6. 1-alpha-D-[(1->4)-alpha-D-Glucosyl](n-1)-alpha-D-glucopyranoside <=> alpha,alpha-Trehalose. 1-alpha-D-[(1->4)-alpha-D-Glucosyl](n-1)-alpha-D-glucopyranoside + H2O <=> alpha,alpha-Trehalose + Maltodextrin (R11256, EC 3.2.1.141). Catalysed by maltooligosyltrehalose trehalohydrolase: KONIH1_14525.

[Reaction sequence 15]
1. L-Valine <=> 3-Methyl-2-oxobutanoic acid. Reaction R01214 (KONIH1_00900, KONIH1_10590), as in step 5 of reaction sequence 2.
2. 3-Methyl-2-oxobutanoic acid <=> 2-Dehydropantoate. 5,10-Methylenetetrahydrofolate + 3-Methyl-2-oxobutanoic acid + H2O <=> Tetrahydrofolate + 2-Dehydropantoate (R01226, EC 2.1.2.11). Catalysed by 3-methyl-2-oxobutanoate hydroxymethyltransferase: panB (KONIH1_04950).
3. 2-Dehydropantoate <=> (R)-Pantoate. (R)-Pantoate + NADP+ <=> 2-Dehydropantoate + NADPH + H+ (R02472, EC 1.1.1.169). Catalysed by 2-dehydropantoate 2-reductase: KONIH1_06585, KONIH1_14920.
4. New starting compound: L-Aspartate <=> beta-Alanine. L-Aspartate <=> beta-Alanine + CO2 (R00489, EC 4.1.1.11). Catalysed by aspartate 1-decarboxylase: KONIH1_04940.
5. (R)-Pantoate + beta-Alanine <=> Pantothenate. ATP + (R)-Pantoate + beta-Alanine <=> AMP + Diphosphate + Pantothenate (R02473, EC 6.3.2.1). Catalysed by pantoate--beta-alanine ligase: panC (KONIH1_04945).

Name of this pathway: Biosynthesis of secondary metabolites - Klebsiella oxytoca KONIH1
KEGG pathway kok01110
Class: Pathway map
